One subsystem of Path2Models BMID000000142694, a genome-scale metabolic model of Synechocystis sp. PCC 6803: 12 reactions and 23 genes.
The model assigns no subsystems; reactions are grouped by the KEGG pathway of their KEGG reaction, so a group may be only a fragment of its pathway. Arrows are two-way because the pipeline did not curate directions.

1. N-Methylhistamine:oxygen oxidoreductase (deaminating) (copper-containing), EC 1.4.3.4
   H2O + N(tele)-methylhistaminium + dioxygen ⇌ NH4(+) + hydrogen peroxide + 1-methylimidazole-4-acetaldehyde  (intracellular)
   Genes: MYO_121970
   KEGG R04674

2. 1-(5-phospho-D-ribosyl)-ATP:diphosphate phospho-alpha-D-ribosyl-transferase, EC 2.4.2.17
   ATP + 5-phosphoribosyl diphosphate ⇌ diphosphate(3-) + 1-(5-phospho-D-ribosyl)-ATP  (intracellular)
   Genes: MYO_129200 or MYO_130310 or MetaCyc_GJOT_3051_MONOMER or MetaCyc_GJOT_2940_MONOMER
   KEGG R01071

3. Phosphoribosyl-ATP pyrophosphohydrolase, EC 3.6.1.31
   H(+) + diphosphate(3-) + 1-(5-phosphoribosyl)-5'-AMP ⇌ 1-(5-phospho-D-ribosyl)-ATP + H2O  (intracellular)
   Genes: MYO_132050 or MetaCyc_GJOT_3226_MONOMER
   KEGG R04035

4. 5-Amino-2-oxopentanoate:2-oxoglutarate aminotransferase, EC 2.6.1.9
   3-(imidazol-4-yl)-2-oxopropyl phosphate(2-) + L-glutamate ⇌ L-histidinol phosphate(1-) + 2-oxoglutarate  (intracellular)
   Genes: MYO_112970 or MetaCyc_GJOT_1301_MONOMER
   KEGG R03243

5. L-Histidinol-phosphate phosphohydrolase, EC 3.1.3.15
   L-histidinol(1+) + phosphate ⇌ L-histidinol phosphate(1-) + H2O  (intracellular)
   Genes: MetaCyc_GJOT_1300_MONOMER
   KEGG R03013

6. D-erythro-1-(Imidazol-4-yl)glycerol 3-phosphate hydro-lyase, EC 4.2.1.19
   3-(imidazol-4-yl)-2-oxopropyl phosphate(2-) + H2O ⇌ D-erythro-1-(imidazol-4-yl)glycerol 3-phosphate(2-)  (intracellular)
   Genes: MYO_126340 or MetaCyc_GJOT_2654_MONOMER
   KEGG R03457

7. R04558, EC 2.4.2.-, 4.1.3.-
   H(+) + D-erythro-1-(imidazol-4-yl)glycerol 3-phosphate(2-) + 5-amino-1-(5-phospho-D-ribosyl)imidazole-4-carboxamide(2-) + L-glutamate ⇌ 5-[(5-phospho-1-deoxy-D-ribulos-1-ylimino)methylamino]-1-(5-phospho-D-ribosyl)imidazole-4-carboxamide + L-glutamine zwitterion  (intracellular)
   Genes: MYO_116320 or MYO_126210 or MetaCyc_GJOT_1637_MONOMER or MetaCyc_GJOT_2641_MONOMER
   KEGG R04558

8. N-(5'-Phospho-D-ribosylformimino)-5-amino-1- (5''-phospho-D-ribosyl)-4-imidazolecarboxamide ketol-isomerase, EC 5.3.1.16
   1-(5-phospho-D-ribosyl)-5-[(5-phospho-D-ribosylamino)methylideneamino]imidazole-4-carboxamide(4-) ⇌ 5-[(5-phospho-1-deoxy-D-ribulos-1-ylimino)methylamino]-1-(5-phospho-D-ribosyl)imidazole-4-carboxamide  (intracellular)
   Genes: MYO_129930 or MetaCyc_GJOT_3013_MONOMER
   KEGG R04640

9. 1-(5-phospho-D-ribosyl)-AMP 1,6-hydrolase, EC 3.5.4.19
   1-(5-phospho-D-ribosyl)-5-[(5-phospho-D-ribosylamino)methylideneamino]imidazole-4-carboxamide(4-) ⇌ 1-(5-phosphoribosyl)-5'-AMP + H2O  (intracellular)
   Genes: MYO_132050 or MetaCyc_GJOT_3226_MONOMER
   KEGG R04037

10. N-Formyl-L-aspartate amidohydrolase, EC 3.5.1.15, 3.5.1.8
   H2O + N-formyl-L-aspartate(2-) ⇌ formate + L-aspartate(1-)  (intracellular)
   Genes: MYO_16690
   KEGG R00526

11. L-histidinal:NAD+ oxidoreductase, EC 1.1.1.23
   H2O + L-histidinal + NAD(+) ⇌ 2 H(+) + NADH(2-) + L-histidine zwitterion  (intracellular)
   Genes: MYO_13910 or MYO_15100 or MetaCyc_GJOT_392_MONOMER or MetaCyc_GJOT_510_MONOMER
   KEGG R01163

12. L-Histidinol:NAD+ oxidoreductase, EC 1.1.1.23
   H(+) + NADH(2-) + L-histidinal ⇌ L-histidinol(1+) + NAD(+)  (intracellular)
   Genes: MYO_13910 or MYO_15100 or MetaCyc_GJOT_392_MONOMER or MetaCyc_GJOT_510_MONOMER
   KEGG R03012

Genes: MYO_121970, MYO_129200, MYO_130310, MetaCyc_GJOT_3051_MONOMER, MetaCyc_GJOT_2940_MONOMER, MYO_13910, MYO_15100, MetaCyc_GJOT_392_MONOMER, MetaCyc_GJOT_510_MONOMER, MYO_112970, MetaCyc_GJOT_1301_MONOMER, MYO_126340, MetaCyc_GJOT_2654_MONOMER, MYO_129930, MetaCyc_GJOT_3013_MONOMER, MYO_132050, MetaCyc_GJOT_3226_MONOMER, MYO_116320, MYO_126210, MetaCyc_GJOT_1637_MONOMER, MetaCyc_GJOT_2641_MONOMER, MYO_16690, MetaCyc_GJOT_1300_MONOMER

Subsystem: Histidine metabolism